Alternate Carbon Metabolism in an organism or community that the file does not name (part 2 of 2)
Subsystem of SRR9220159.asm1 (Gibbons-Lab/2021_microbiome_course_data), a genome-scale metabolic model of an organism or community that the file does not name. It holds 215 reactions and 253 genes.
The model file names no subsystems; reactions are grouped by the subsystem or pathway that their identifiers have in BiGG, VMH, KEGG or MetaCyc, so a group may be only a fragment of its pathway.

- Acetyl-CoA + Hexanoate (n-C6:0) → Acetate + Hexanoyl-CoA (n-C6:0CoA) in the cytosol. Acetyl-CoA:hexanoate-CoA transferase (EC 2.8.3.8), encoded by k141_129_122 and k141_129_123. MetaNetX MNXR100751.
- H2O + Phenylacetyl-CoA → CoA + H+ + Phenylacetic acid in the cytosol. Phenylacetyl-CoA thioesterase, encoded by k141_262_6.
- H2O + NADP+ + Propanal → 2 H+ + NADPH + Propionate (n-C3:0) in the cytosol. Aldehyde dehydrogenase (propanal, NADP), encoded by k141_102_72 or k141_68_6 or k141_94_32. MetaNetX MNXR95754.
- D-Allose + ATP → ADP + D-Allose 6-phosphate + H+ in the cytosol. Allose kinase (EC 2.7.1.55), encoded by k141_140_37. KEGG R03576; MetaNetX MNXR95765.
- D-Allose 6-phosphate ⇌ Allulose 6-phosphate in the cytosol. Allose 6-phosphate isomerase (EC 5.3.1.6), encoded by k141_140_31. Rhea 28430, 28431; KEGG R09030; MetaNetX MNXR95766.
- Allantoate + 2 H2O + 2 H+ → CO2 + 2 Ammonium + (-)-Ureidoglycolate in the cytosol. Allantoate amidohydrolase (EC 3.5.3.9), encoded by k141_232_37 or k141_232_38. Rhea 32279, 32280; MetaNetX MNXR95768.
- D-Altronate → 2-Dehydro-3-deoxy-D-gluconate + H2O in the cytosol. Altronate hydrolase (EC 4.2.1.7), encoded by k141_88_24. Rhea 15957, 15958; KEGG R01540; MetaNetX MNXR138045.
- 2-Dehydro-3-deoxy-D-gluconate + ATP → 2-Dehydro-3-deoxy-D-gluconate 6-phosphate + ADP + H+ in the cytosol. 2-dehydro-3-deoxygluconokinase (EC 2.7.1.178, 2.7.1.45), encoded by k141_135_37 or k141_54_54 or k141_90_6. Rhea 14797, 14798; KEGG R01541; MetaNetX MNXR138209.
- D Arabinose ⇌ D-Ribulose in the cytosol. L-fucose isomerase (EC 5.3.1.3), encoded by k141_215_50. Rhea 13849, 13850; KEGG R01577; MetaNetX MNXR95909.
- L-Arabinose ⇌ L-Ribulose in the cytosol. L-arabinose isomerase (EC 5.3.1.4, 5.3.1.5), encoded by k141_253_128. MetaNetX MNXR95922.
- ATP + L-Ribulose → ADP + H+ + L-Ribulose 5-phosphate in the cytosol. L-ribulokinase (L-ribulose) (EC 2.7.1.16), encoded by k141_188_4 or k141_253_129. Rhea 22072, 22073; KEGG R02439; MetaNetX MNXR103433.
- L-Ribulose 5-phosphate ⇌ D-Xylulose 5-phosphate in the cytosol. L-ribulose-phosphate 4-epimerase (EC 5.1.3.4), encoded by k141_24_42 or k141_253_127 or k141_68_76 or k141_94_26. Rhea 22368, 22369; KEGG R05850; MetaNetX MNXR103434.
- L-ascorbate-6-phosphate + H2O → 3-keto-L-gulonate-6-phosphate + H+ in the cytosol. L-ascorbate 6-phosphate lactonase (EC 3.1.1.-), encoded by k141_68_82. Rhea 28803, 28804; KEGG R07677; MetaNetX MNXR138067.
- 3-keto-L-gulonate-6-phosphate + H+ → CO2 + L-Xylulose 5-phosphate in the cytosol. 3-keto-L-gulonate 6-phosphate decarboxylase (EC 4.1.1.85), encoded by k141_68_78 or k141_94_24. Rhea 14353, 14354; KEGG R07125; MetaNetX MNXR100935.
- L-Xylulose 5-phosphate → L-Ribulose 5-phosphate in the cytosol. L-xylulose 5-phosphate 3-epimerase (EC 5.-.-.-, 5.1.3.22), encoded by k141_68_77 or k141_94_25. Rhea 18497, 18498; KEGG R03244; MetaNetX MNXR105224.
- 6-Phospho-beta-D-glucosyl-(1,4)-D-glucose + H2O → D-Glucose 6-phosphate + D-Glucose in the cytosol. 6-phospho-beta-glucosidase, encoded by k141_206_70 or k141_211_54 or k141_23_6 or k141_258_63. MetaNetX MNXR96242.
- Cyclic diguanosine monophosphate + H2O → 5-Phosphoguanylyl(3->5)guanosine + H+ in the cytosol. 3,5-cyclic-nucleotide phosphodiesterase, encoded by k141_101_35 or k141_129_121 or k141_135_34 or k141_135_38 or k141_136_6 or k141_144_4 or k141_42_10 or k141_54_38 or k141_60_171. MetaNetX MNXR96524.
- Trans-Cinnamate + H+ + NADH + O2 → Cis-3-(3-carboxyethenyl)-3,5-cyclohexadiene-1,2-diol + NAD+ in the cytosol. Cinnamate dioxygenase (EC 1.14.12.19), encoded by k141_153_12 and k141_153_14 and k141_153_15 and k141_153_16. Rhea 25058, 25059; KEGG R06783; MetaNetX MNXR96722.
- Cis-3-(3-carboxyethenyl)-3,5-cyclohexadiene-1,2-diol + NAD+ → 2,3-dihydroxicinnamic acid + H+ + NADH in the cytosol. 2,3-dihydroxycinnamate dehydrogenase (EC 1.3.1.87), encoded by k141_153_13. Rhea 25066, 25067; KEGG R06785; MetaNetX MNXR97378.
- Cytidine + H2O → Cytosine + D-Ribose in the cytosol. Cytidine hydrolase (EC 3.2.2.3, 3.2.2.8), encoded by k141_129_64 or k141_253_96 or k141_93_2. Rhea 27958, 27959; KEGG R02137; MetaNetX MNXR97040.
- 2,3-diaminopropionate + H2O + H+ → 2 Ammonium + Pyruvate in the cytosol. 2,3-diaminopropionate amonnia lyase (EC 4.3.1.15), encoded by k141_206_100. Rhea 22084, 22085; KEGG R00195; MetaNetX MNXR97138.
- Diacetylchitobiose-6-phosphate + H2O → N-Acetyl-D-glucosamine 6-phosphate + N-Acetyl-D-glucosamine in the cytosol. Diacetylchitobiose-6-phosphate hydrolase, encoded by k141_258_63. MetaNetX MNXR96671.
- 2,5-diketo-D-gluconate + H+ + NADPH → 2-Dehydro-L-gulonate + NADP+ in the cytosol. 2,5-diketo-D-gluconate reductase, encoded by k141_102_73 or k141_145_2. MetaNetX MNXR97489.
- 2-Dehydro-L-gulonate + H+ + NADH → D-Gluconate + NAD+ in the cytosol. 2-Dehydro-L-gulonate reductase to gluconate (NADH), encoded by k141_135_10. MetaNetX MNXR94785.
- 2-Dehydro-L-gulonate + H+ + NADPH → D-Gluconate + NADP+ in the cytosol. 2-Dehydro-L-gulonate reductase to gluconate (NADPH), encoded by k141_135_10. MetaNetX MNXR94786.
- 2-Dehydro-L-gulonate + H+ + NADH → L-Idonate + NAD+ in the cytosol. 2-dehydro-L-gulonate reductase (NADH), encoded by k141_135_10. MetaNetX MNXR94787.
- 2-Dehydro-L-gulonate + H+ + NADPH → L-Idonate + NADP+ in the cytosol. 2-dehydro-L-gulonate reductase (NADPH), encoded by k141_135_10. MetaNetX MNXR94788.
- 2,5-diketo-D-gluconate + H+ + NADH → 5-Dehydro-D-gluconate + NAD+ in the cytosol. 2,5-diketo-D-gluconate reductase (NADH), encoded by k141_135_10. Rhea 30103, 30104; MetaNetX MNXR97490.
- 2,5-diketo-D-gluconate + H+ + NADPH → 5-Dehydro-D-gluconate + NADP+ in the cytosol. 2,5-diketo-D-gluconate reductase (NADPH) (EC 1.1.1.215), encoded by k141_135_10. Rhea 27634, 27635; KEGG R08879; MetaNetX MNXR97491.
- ATP + Deoxyribose → 2-Deoxy-D-ribose 5-phosphate + ADP + H+ in the cytosol. Deoxyribokinase (EC 2.7.1.15), encoded by k141_235_30 or k141_24_54 or k141_90_6. KEGG R02750; MetaNetX MNXR97781.
- 2-Deoxy-D-ribose 5-phosphate → Acetaldehyde + Glyceraldehyde 3-phosphate in the cytosol. Deoxyribose-phosphate aldolase (EC 4.1.2.4), encoded by k141_253_46. Rhea 12821, 12822; KEGG R01066; MetaNetX MNXR97787.
- 2-Deoxy-D-ribose 1-phosphate ⇌ 2-Deoxy-D-ribose 5-phosphate in the cytosol. Phosphopentomutase 2 (deoxyribose) (EC 5.4.2.7), encoded by k141_253_48. Rhea 25205, 25206; KEGG R02749; MetaNetX MNXR103116.
- D-tartrate → H2O + Oxaloacetate in the cytosol. D(-)-tartrate dehydratase (EC 4.2.1.81), encoded by k141_100_56 or k141_215_87 or k141_61_7. Rhea 18289, 18290; KEGG R00340; MetaNetX MNXR97802.
- D-Fructose 1-phosphate + H2O → D-Fructose + Phosphate in the cytosol. D-fructose 1-phosphate phosphatase, encoded by k141_156_39 or k141_201_64 or k141_211_33 or k141_26_19.
- L-Fucose ⇌ L-fuculose in the cytosol. L-fucose isomerase (EC 5.3.1.3), encoded by k141_215_50. MetaNetX MNXR99468.
- ATP + L-fuculose → ADP + L-Fuculose 1-phosphate + H+ in the cytosol. L-fuculokinase (EC 2.7.1.51), encoded by k141_215_49. Rhea 12376, 12377; KEGG R03241; MetaNetX MNXR99469.
- H2O + Sucrose 6-phosphate → D-Fructose + D-Glucose 6-phosphate in the cytosol. Beta-fructofuranosidase (EC 3.2.1.26), no gene assigned. KEGG R03921; MetaNetX MNXR99590.
- ATP + D-Fructose 1-phosphate → ADP + D-Fructose 1,6-bisphosphate + H+ in the cytosol. Fructose-1-phosphate kinase (EC 2.7.1.56), encoded by k141_129_70 or k141_24_54. Rhea 14213, 14214; MetaNetX MNXR99652.
- Psicoselysine ⇌ Fructoselysine in the cytosol. Fructoselysine 3-epimerase, encoded by k141_24_55. Rhea 28390, 28391; MetaNetX MNXR99654.
- ATP + Fructoselysine → ADP + Fructoselysine Phosphate + H+ in the cytosol. Fructoselysine Kinase, encoded by k141_24_54. MetaNetX MNXR99655.
- Glycerol 2-phosphate + H2O → Glycerol + Phosphate in the cytosol. Glycerol-2-phosphate phosphatase (EC 3.1.3.19), encoded by k141_153_21. Rhea 13105, 13106; KEGG R01043; MetaNetX MNXR99852.
- Glycerol 2-phosphate + H2O → Glycerol + Phosphate in the periplasm. Glycerol 2-phosphate phosphatase (periplasmic) (EC 3.1.3.19), encoded by k141_140_68 or k141_60_112. Rhea 13105, 13106; KEGG R01043; MetaNetX MNXR99852.
- D-Galactarate → 5-Dehydro-4-deoxy-D-glucarate + H2O in the cytosol. Galactarate dehydratase (EC 4.2.1.42), encoded by k141_21_30 or k141_88_56. Rhea 16005, 16006; KEGG R05608; MetaNetX MNXR99955.
- 5-Dehydro-4-deoxy-D-glucarate → 2-Hydroxy-3-oxopropanoate + Pyruvate in the cytosol. 5-dehydro-4-deoxyglucarate aldolase (EC 4.1.2.20), encoded by k141_88_54. Rhea 27726, 27727; KEGG R02754; MetaNetX MNXR100219.
- Hydroxypyruvate ⇌ 2-Hydroxy-3-oxopropanoate in the cytosol. Hydroxypyruvate isomerase (EC 5.3.1.22), encoded by k141_211_78 or k141_232_44. Rhea 11952, 11953; KEGG R01394; MetaNetX MNXR100692.
- 2-Hydroxy-3-oxopropanoate + H+ + NADH ⇌ (R)-Glycerate + NAD+ in the cytosol. Tartronate semialdehyde reductase (EC 1.1.1.60), encoded by k141_232_43 or k141_88_53. Rhea 18845, 18846; KEGG R01745; MetaNetX MNXR100682.
- L-Galactonate + NAD+ → H+ + NADH + D-Tagaturonate in the cytosol. L-galactonate oxidoreductase (EC 1.1.1.), encoded by k141_253_24. Rhea 30183, 30184; MetaNetX MNXR99956.
- D-Galacturonate ⇌ D-Tagaturonate in the cytosol. Glucuronate isomerase (D-galacturonate) (EC 5.3.1.12), encoded by k141_88_25. KEGG R01983; MetaNetX MNXR100469.
- D-Altronate + NAD+ ⇌ H+ + NADH + D-Tagaturonate in the cytosol. Tagaturonate reductase (EC 1.1.1.58), encoded by k141_21_55. Rhea 17813, 17814; KEGG R02555; MetaNetX MNXR104710.
- D-Galactonate → 2-Dehydro-3-deoxy-D-galactonate + H2O in the cytosol. Galactonate dehydratase (EC 4.2.1.140, 4.2.1.6), encoded by k141_26_24. Rhea 18649, 18650; KEGG R03033; MetaNetX MNXR99957.
- 2-Dehydro-3-deoxy-D-galactonate + ATP → 2-Dehydro-3-deoxy-D-galactonate 6-phosphate + ADP + H+ in the cytosol. 2-dehydro-3-deoxygalactonokinase (EC 2.7.1.178, 2.7.1.58), encoded by k141_26_22. Rhea 16525, 16526; KEGG R03387; MetaNetX MNXR97213.
- Beta D-Galactose → D-Galactose in the periplasm. Aldose-1-epimerase (EC 5.1.3.3), encoded by k141_22_50. Rhea 28675, 28676; MetaNetX MNXR99987.
- H2O + Melibiose → D-Galactose + D-Glucose in the cytosol. A-galactosidase (melibiose) (EC 3.2.1.22), encoded by k141_140_2 or k141_60_94. MetaNetX MNXR138470.
- ATP + D-Galactose ⇌ ADP + Alpha-D-Galactose 1-phosphate + H+ in the cytosol. Galactokinase (EC 2.7.1.6), encoded by k141_22_51 or k141_54_5. Rhea 13553, 13554; KEGG R01092; MetaNetX MNXR99985.
- D-Glucarate → 5-Dehydro-4-deoxy-D-glucarate + H2O in the cytosol. Glucarate dehydratase (EC 4.2.1.40), encoded by k141_215_64 or k141_215_65. Rhea 14573, 14574; KEGG R02752; MetaNetX MNXR100220.
- Galactitol 1-phosphate + NAD+ ⇌ H+ + NADH + D-Tagatose 6-phosphate in the cytosol. Galactitol-1-phosphate dehydrogenase (EC 1.1.1.251), encoded by k141_140_73 or k141_21_31 or k141_54_44 or k141_87_23. KEGG R05571; MetaNetX MNXR100275.
- ATP + D-Tagatose 6-phosphate → ADP + H+ + D-Tagatose 1,6-biphosphate in the cytosol. Phosphofructokinase (EC 2.7.1.11, 2.7.1.144, 2.7.1.56), encoded by k141_235_66 or k141_24_54 or k141_258_74 or k141_88_60. Rhea 12420, 12421; KEGG R03236; MetaNetX MNXR102509.
- Glycolate + Ubiquinone-8 → Glyoxylate + Ubiquinol-8 in the cytosol. Glycolate oxidase, encoded by k141_102_36 or (k141_102_34 and k141_102_35 and k141_102_36). MetaNetX MNXR100339.
- Glycolate + Menaquinone 8 → Glyoxylate + Menaquinol 8 in the cytosol. Glycolate oxidase, encoded by k141_102_36 or (k141_102_34 and k141_102_35 and k141_102_36). MetaNetX MNXR100340.
- 2-Demethylmenaquinone 8 + Glycolate → 2-Demethylmenaquinol 8 + Glyoxylate in the cytosol. Glycolate oxidase, encoded by k141_102_36 or (k141_102_34 and k141_102_35 and k141_102_36). MetaNetX MNXR100341.
- 3-Phosphohydroxypyruvate + H2O → Hydroxypyruvate + Phosphate in the cytosol. 3-phosphohydroxypyruvate phosphatase, encoded by k141_101_17.
- H+ + Hydroxypyruvate + NADH → (R)-Glycerate + NAD+ in the cytosol. Hydroxypyruvate reductase (NADH) (EC 1.1.1.26, 1.1.1.29, 1.1.1.81), encoded by k141_135_10 or k141_206_59 or k141_25_38 or k141_262_22. Rhea 17905, 17906; KEGG R01388; MetaNetX MNXR100325.
- H+ + Hydroxypyruvate + NADPH → (R)-Glycerate + NADP+ in the cytosol. Hydroxypyruvate reductase (NADPH) (EC 1.1.1.79, 1.1.1.81), encoded by k141_135_10 or k141_206_59 or k141_25_38. Rhea 18657, 18658; KEGG R01392; MetaNetX MNXR100336.
- Myo-Inositol + O2 ⇌ D-Glucuronate + H2O + H+ in the cytosol. Myo-Inositol:oxygen oxidoreductase (EC 1.13.99.1), encoded by k141_108_4. Rhea 23696, 23697; KEGG R01184; MetaNetX MNXR100839.
- D-Glucuronate ⇌ D-Fructuronate in the cytosol. Glucuronate isomerase (D-glucuronate) (EC 5.3.1.12), encoded by k141_88_25. Rhea 13049, 13050; KEGG R01482; MetaNetX MNXR100468.
- D-Mannonate + NAD+ ⇌ D-Fructuronate + H+ + NADH in the cytosol. Mannonate oxidoreductase (EC 1.1.1.57), encoded by k141_205_21 or k141_21_33. Rhea 15729, 15730; KEGG R02454; MetaNetX MNXR101389.
- H2O + Lactose → D-Galactose + D-Glucose in the cytosol. B-galactosidase (EC 3.2.1.108, 3.2.1.23), encoded by k141_129_35 or k141_60_144. Rhea 10076, 10077; KEGG R01100, R06114; MetaNetX MNXR101000.
- H2O + Lactose → D-Galactose + D-Glucose in the periplasm. B-galactosidase (EC 3.2.1.108, 3.2.1.23), encoded by k141_129_35. Rhea 10076, 10077; KEGG R01100, R06114; MetaNetX MNXR101000.
- L-Lyxose → L-Xylulose in the cytosol. Lyxose isomerase (EC 5.3.1.-), encoded by k141_235_53. KEGG R01906; MetaNetX MNXR138561.
- ATP + L-Xylulose → ADP + H+ + L-Xylulose 5-phosphate in the cytosol. L-xylulokinase (EC 2.7.1.53), encoded by k141_253_129 or k141_94_23. Rhea 18869, 18870; KEGG R01901; MetaNetX MNXR138925.
- D-Malate + NAD+ → CO2 + NADH + Pyruvate in the cytosol. Malate decarboxylating oxidoreductase (decarboxylating) (EC 1.1.1.83), encoded by k141_101_4. Rhea 18365, 18366; KEGG R00215; MetaNetX MNXR101339.
- H2O + 2(alpha-D-Mannosyl-6-phosphate)-D-glycerate → (R)-Glycerate + D-Mannose 6-phosphate in the cytosol. 2-O-alpha-mannosyl-6-phosphate-D-glycerate hydrolase (EC 3.2.1.170), encoded by k141_22_32. KEGG R09645; MetaNetX MNXR101397.
- H2O + D-Mannose 6-phosphate → D-Mannose + Phosphate in the cytosol. Mannose 6-phosphate phosphatase, encoded by k141_113_58 or k141_156_39 or k141_258_70 or k141_26_19. Rhea 28554, 28555; MetaNetX MNXR101671.
- ATP + D-Mannose → ADP + H+ + D-Mannose 6-phosphate in the cytosol. Hexokinase (D-mannose:ATP) (EC 2.7.1.1, 2.7.1.7), encoded by k141_47_22 or k141_60_102. Rhea 11028, 11029; KEGG R01326; MetaNetX MNXR95795.
- D-Mannose 1-phosphate ⇌ D-Mannose 6-phosphate in the cytosol. Phosphomannomutase (EC 5.4.2.8), encoded by k141_54_8 or k141_88_104. Rhea 11140, 11141; KEGG R01818; MetaNetX MNXR101729.
- H2O + 1-O-methyl-Beta-D-glucuronate → D-Glucuronate + Methanol in the cytosol. 1-O-Methyl-Beta-D-glucuronidase, encoded by k141_100_50.
- Methanol + NAD+ ⇌ Formaldehyde + H+ + NADH in the cytosol. Alcohol dehydrogenase (methanol) (EC 1.1.1.244), encoded by k141_258_65 or k141_60_132 or k141_94_33. Rhea 19401, 19402; KEGG R00605; MetaNetX MNXR95708.
- D-Mannonate → 2-Dehydro-3-deoxy-D-gluconate + H2O in the cytosol. D-mannonate hydrolyase (EC 4.2.1.8), encoded by k141_205_20. Rhea 20097, 20098; KEGG R05606; MetaNetX MNXR138624.
- 2-Oxobutanoate + CoA → Formate + Propanoyl-CoA in the cytosol. 2-Oxobutanoate formate lyase (EC 2.3.1.54), encoded by k141_126_31 or k141_235_101 or k141_41_10 or (k141_156_37 and k141_235_101) or (k141_41_10 and k141_41_9) or (k141_41_9 and k141_88_45) or (k141_126_31 and k141_41_10 and k141_41_9). Rhea 28054, 28055; KEGG R06987; MetaNetX MNXR102135.
- Formyl-CoA(4-) + Oxalate ⇌ Formate + Oxalyl-CoA in the cytosol. Formyl-CoA Transferase (EC 2.8.3.16), encoded by k141_212_19. Rhea 16545, 16546; KEGG R07290; MetaNetX MNXR99616.
- H+ + Oxalyl-CoA → CO2 + Formyl-CoA(4-) in the cytosol. Oxalyl-CoA decarboxylase (EC 4.1.1.8), encoded by k141_212_20. Rhea 19333, 19334; KEGG R01908; MetaNetX MNXR102239.
- 6 H2O + Myo-Inositol hexakisphosphate → Myo-Inositol + 6 Phosphate in the periplasm. Phytase (periplasm), encoded by k141_41_87. MetaNetX MNXR102659.
- H+ + D-Lactaldehyde + NADPH → (R)-Propane-1,2-diol + NADP+ in the cytosol. Propane-1,2-diol:NADP+ 1-oxidoreductase (EC 1.1.1), encoded by k141_102_73 or k141_60_161. MetaNetX MNXR103108.
- H+ + NADH + O2 + Phenylpropanoate → Cis-3-(3-carboxyethyl)-3,5-cyclohexadiene-1,2-diol + NAD+ in the cytosol. Phenylpropanoate Dioxygenase (EC 1.14.12.19), encoded by k141_153_12 and k141_153_14 and k141_153_15 and k141_153_16. Rhea 20357, 20358; MetaNetX MNXR103134.
- Cis-3-(3-carboxyethyl)-3,5-cyclohexadiene-1,2-diol + NAD+ → 3-(2,3-Dihydroxyphenyl)propanoate + H+ + NADH in the cytosol. 2,3-dihydroxyphenylpropionate dehydrogenase (EC 1.3.1.87), encoded by k141_153_13. Rhea 25062, 25063; MetaNetX MNXR97434.
- H2O + Alpha-D-Ribose 5-phosphate → Phosphate + D-Ribose in the periplasm. Ribose 5-phosphate phosphatase, encoded by k141_140_68 or k141_60_112. MetaNetX MNXR103410.
- L-Rhamnose ⇌ L-Rhamnulose in the cytosol. L-rhamnose isomerase (EC 5.3.1.14), encoded by k141_235_53. Rhea 23160, 23161; KEGG R02437; MetaNetX MNXR104038.
- ATP + L-Rhamnulose → ADP + H+ + L-Rhamnulose 1-phosphate in the cytosol. Rhamnulokinase (EC 2.7.1.5), encoded by k141_235_54. Rhea 20117, 20118; KEGG R03014; MetaNetX MNXR104039.
- H2O + D-Ribulose 5-phosphate → Phosphate + D-Ribulose in the cytosol. Ribulose-5-Phosphate Phosphatase, encoded by k141_201_64.
- H2O + Sucrose → D-Fructose + D-Glucose in the cytosol. Sucrose hydrolyzing enzyme (EC 2.4.1.10, 2.4.1.4, 2.4.1.9, 3.2.1.10, 3.2.1.20, 3.2.1.26, 3.2.1.48), encoded by k141_68_33. KEGG R00801, R06087; MetaNetX MNXR104638.
- ATP + D-Tagatose-1-phosphate → ADP + 3 H+ + D-Tagatose 1,6-biphosphate in the cytosol. D Tagatose 1 phosphate kinase, encoded by k141_258_74. MetaNetX MNXR104664.
- L-tartrate → H2O + Oxaloacetate in the cytosol. L(+)-tartrate dehydratase (EC 4.2.1.32), encoded by k141_83_22 and k141_83_23. Rhea 15413, 15414; KEGG R00339; MetaNetX MNXR104718.
- 2-Oxoglutarate + O2 + Taurine → Aminoacetaldehyde + CO2 + H+ + Sulfite + Succinate in the cytosol. Taurine dioxygenase (EC 1.14.11.17), encoded by k141_60_124. Rhea 15909, 15910; KEGG R05320; MetaNetX MNXR104730.
- H2O + Trehalose → 2 D-Glucose in the periplasm. Alpha,alpha-trehalase (periplasm) (EC 3.2.1.28), encoded by k141_234_1. Rhea 20868, 20869; KEGG R00010, R06103; MetaNetX MNXR95163.
- H2O + UDP-N-acetyl-D-galactosamine → N-Acetyl-D-galactosamine 1-phosphate + 2 H+ + UMP in the periplasm. UDP-N-acetyl-D-galactosamine pyrophosphohydrolase (periplasm) (EC 3.6.1.45), encoded by k141_60_18. MetaNetX MNXR105017.
- N-Acetyl-D-galactosamine 1-phosphate + H2O → N-Acetyl-D-galactosamine + Phosphate in the periplasm. N-acetyl-D-galactosamine 1-phosphatase (periplasm) (EC 3.1.3.10), no gene assigned. MetaNetX MNXR95233.
- H2O + UDP-N-acetyl-D-glucosamine → N-Acetyl-D-glucosamine 1-phosphate + 2 H+ + UMP in the periplasm. UDP-N-acetyl-D-glucosamine pyrophosphohydrolase (periplasm) (EC 3.6.1.45), encoded by k141_60_18. MetaNetX MNXR105020.
- H2O + UDPgalactose → Alpha-D-Galactose 1-phosphate + 2 H+ + UMP in the periplasm. UDPgalactose pyrophosphohydrolase (EC 3.6.1.45), encoded by k141_60_18. MetaNetX MNXR105060.
- Alpha-D-Galactose 1-phosphate + H2O → D-Galactose + Phosphate in the periplasm. D-galactose 1-phosphatase (EC 3.1.3.94), encoded by k141_25_9. Rhea 29315, 29316; KEGG R10622; MetaNetX MNXR99922.
- H2O + UDPglucose → D-Glucose 1-phosphate + 2 H+ + UMP in the periplasm. UDPglucose pyrophosphohydrolase (EC 3.6.1.45, 3.6.1.8, 3.6.1.9), encoded by k141_60_18. Rhea 29555, 29556; KEGG R00287; MetaNetX MNXR143430.
- H2O + UDP-D-glucuronate → D-Glucuronate 1-phosphate + 2 H+ + UMP in the periplasm. UDP-D-glucuronate pyrophosphohydrolase (periplasm), encoded by k141_60_18. Rhea 29559, 29560; MetaNetX MNXR105055.
- H2O + Uridine → D-Ribose + Uracil in the cytosol. Uridine hydrolase (EC 3.2.2.3), encoded by k141_129_64 or k141_253_96 or k141_93_2. Rhea 15577, 15578; KEGG R01080; MetaNetX MNXR105161.
- FAD + Pentanoyl-CoA ⇌ FADH2 + Pent-2-enoyl-CoA in the cytosol. Acyl-CoA dehydrogenase (pentanoyl-CoA), encoded by k141_227_37 or k141_253_106. Rhea 43456, 43457; MetaNetX MNXR105196.
- D-Xylose ⇌ D-Xylulose in the cytosol. Xylose isomerase (EC 5.3.1.5), encoded by k141_94_7. Rhea 22816, 22817; KEGG R01432; MetaNetX MNXR105253.
- ATP + D-Xylulose → ADP + H+ + D-Xylulose 5-phosphate in the cytosol. Xylulokinase (EC 2.7.1.17), encoded by k141_253_129 or k141_94_6. Rhea 10964, 10965; KEGG R01639; MetaNetX MNXR105255.
- Gamma-glutamyl-gamma-butyraldehyde + H2O + NADP+ ⇌ Gamma-glutamyl-gamma aminobutyric acid + 2 H+ + NADPH in the cytosol. Gamma-glutamyl-gamma aminobutyric acid dehydrogenase (EC 1.2.1.-), encoded by k141_169_47. Rhea 28410, 28411; KEGG R07418; MetaNetX MNXR100113.
- Gamma-glutamyl-gamma aminobutyric acid + H2O → 4-Aminobutanoate + L-Glutamate in the cytosol. Gamma-glutamyl-gamma-aminobutyric acid hydrolase (EC 3.5.1.94), encoded by k141_169_49. Rhea 19737, 19738; KEGG R07419; MetaNetX MNXR100114.
- ATP + L-Glutamate + Putrescine → ADP + Gamma-glutamyl-putrescine + H+ + Phosphate in the cytosol. Gamma glutamyl putrescine synthase (EC 6.3.1.11), encoded by k141_169_50. MetaNetX MNXR100132.
- Gamma-glutamyl-putrescine + H2O + O2 → Gamma-glutamyl-gamma-butyraldehyde + Hydrogen peroxide + Ammonium in the cytosol. Gamma glutamyl putrescine oxidase, encoded by k141_169_46. MetaNetX MNXR100131.